halo_metacycmodel_80 (Halo-GEM): Calvin-Benson-Bassham cycle
Organism: an organism that the file does not name
7 reactions and 6 genes.

- ATP + 3-phospho-D-glycerate ⇌ ADP + 3-phospho-D-glyceroyl-phosphate in the system. phosphoglycerate kinase;3-phosphoglycerate kinase (EC 2.7.2.3), encoded by g1978.
- 3-phospho-D-glyceroyl-phosphate + NADPH + H+ → D-glyceraldehyde 3-phosphate + NADP+ + phosphate in the system. glyceraldehyde-3-phosphate dehydrogenase (EC 1.2.1.13), encoded by g3579.
- D-erythrose 4-phosphate + D-xylulose 5-phosphate ⇌ beta-D-fructofuranose 6-phosphate + D-glyceraldehyde 3-phosphate in the system. transketolase;D-fructose 6-phosphate:D-glyceraldehyde-3-phosphate glycolaldehydetransferase (EC 2.2.1.1), encoded by g1982.
- Sedoheptulose7-phosphate + D-glyceraldehyde 3-phosphate ⇌ ribose-5-phosphate + D-xylulose 5-phosphate in the system. transketolase;sedoheptulose-7-phosphate:D-glyceraldehyde-3-phosphate glycoaldehyde transferase (EC 2.2.1.1), encoded by g1982.
- ribose-5-phosphate ⇌ D-ribulose 5-phosphate in the system. ribose-5-phosphate isomerase;ribose-5-phosphate isomerase A;ribose 5-phosphate isomerase (EC 5.3.1.6), encoded by g1947.
- D-ribulose 5-phosphate ⇌ D-xylulose 5-phosphate in the system. ribulose-phosphate 3-epimerase;ribulose phosphate 3-epimerase;pentose-5-phosphate 3-epimerase (EC 5.1.3.1), encoded by g3197.
- D-glyceraldehyde 3-phosphate ⇌ glycerone phosphate in the system. triose phosphate isomerase;D-glyceraldehyde-3-phosphate aldose-ketose-isomerase;triosephosphate isomerase;triose-phosphate isomerase (EC 5.3.1.1), encoded by g2289.